Organism: Homo sapiens
Category: Metabolic

Reactions:
1. NADH + Dihydroxyacetone phosphate + Hydrogen Ion => NAD + Glycerol 3-phosphate; catalyst: Glycerol-3-phosphate dehydrogenase [NAD(+)], cytoplasmic (GPD1)
2. Heneicosanoyl-CoA + Glycerol 3-phosphate => Coenzyme A + LPA(21:0/0:0); catalyst: Glycerol-3-phosphate acyltransferase 1, mitochondrial (GPAM)
3. LPA(21:0/0:0) + Tetradecanoyl-CoA => Coenzyme A + PA(21:0/14:0); catalyst: 1-acyl-sn-glycerol-3-phosphate acyltransferase alpha (AGPAT1)
4. Water + PA(21:0/14:0) => DG(21:0/14:0/0:0) + Phosphate; catalyst: Phosphatidate phosphatase LPIN1 (LPIN1)
5. Stearoyl-CoA + DG(21:0/14:0/0:0) => Coenzyme A + TG(21:0/14:0/18:0); catalyst: Diacylglycerol O-acyltransferase 1 (DGAT1)

Linked pathways:
Glycolysis via Dihydroxyacetone phosphate

Proteins:
Glycerol-3-phosphate acyltransferase 1, mitochondrial (GPAM, Q9HCL2); Glycerol-3-phosphate dehydrogenase [NAD(+)], cytoplasmic (GPD1, P21695); 1-acyl-sn-glycerol-3-phosphate acyltransferase alpha (AGPAT1, Q99943); Diacylglycerol O-acyltransferase 1 (DGAT1, O75907); Phosphatidate phosphatase LPIN1 (LPIN1, Q14693)

Metabolites:
Coenzyme A; DG(21:0/14:0/0:0); Dihydroxyacetone phosphate; Glycerol 3-phosphate; Heneicosanoyl-CoA; Hydrogen Ion; LPA(21:0/0:0); NAD; NADH; PA(21:0/14:0); Phosphate; Stearoyl-CoA; TG(21:0/14:0/18:0); Tetradecanoyl-CoA; Water

Summary:
A triglyceride (TG, triacylglycerol, TAG, or triacylglyceride) is an ester derived from glycerol and three fatty acids. Triglycerides are the main constituents of body fat in humans and other animals, as well as vegetable fat. They are also present in the blood to enable the bidirectional transference of adipose fat and blood glucose from the liver, and are a major component of human skin oils. (Wikipedia) De novo biosynthesis of triglycerides is also known as the phosphatidic acid pathway, and it is mainly associated with the liver and adipose tissue. All membrane-localized enzymes are coloured dark green in the image. First, dihydroxyacetone phosphate (or glycerone phosphate) from glycolysis is used by the cytosolic enzyme glycerol-3-phosphate dehydrogenase [NAD(+)] to synthesize sn-glycerol 3-phosphate. Second, the mitochondrial outer membrane enzyme glycerol-3-phosphate acyltransferase esterifies an acyl-group to the sn-1 position of sn-glycerol 3-phosphate to form 1-acyl-sn-glycerol 3-phosphate (lysophosphatidic acid or LPA). The next three steps are localized to the endoplasmic reticulum membrane. The enzyme 1-acyl-sn-glycerol-3-phosphate acyltransferase converts LPA into phosphatidic acid (1,2-diacyl-sn-glycerol 3-phosphate) by esterifying an acyl-group to the sn-2 position of the glycerol backbone. Next, magnesium-dependent phosphatidate phosphatase catalyzes the conversion of phosphatidic acid into diacylglycerol. Last, the enzyme diacylglycerol O-acyltransferase synthesizes triacylglycerol from diacylglycerol and a fatty acyl-CoA.

References:
PMID 18238778, PMID 21873652, PMID 16214399, PMID 8944226, PMID 24549054, PMID 7772607, PMID 14702039, PMID 17974005

Pathway: De Novo Triacylglycerol Biosynthesis TG(21:0/14:0/18:0) (SMP0026400, PW027275)